Galactose metabolism in Lactiplantibacillus plantarum
Subsystem of Lactobacillus plantarum strain Nizo2757 (Tjmoutinho/Lactobacillus), a genome-scale metabolic model of Lactiplantibacillus plantarum. It holds 15 reactions and 18 genes.
The model file names no subsystems; reactions are grouped by the subsystem or pathway that their identifiers have in BiGG, VMH, KEGG or MetaCyc, so a group may be only a fragment of its pathway.

1. UDPglucose 4-epimerase (rxn00214_c), EC 5.1.3.2
   UDP-glucose <-> UDP-galactose  (cytosol)
   Genes: 1590_._211_._peg_._2574 or 1590_._211_._peg_._782 or 1590_._211_._peg_._885

2. UDP-D-galactopyranose furanomutase (rxn00358_c), EC 5.4.99.9
   UDP-galactose <-> UDP-D-galacto-1,4-furanose  (cytosol)
   Genes: 1590_._211_._peg_._3112

3. UTP:alpha-D-galactose-1-phosphate uridylyltransferase (rxn00355_c), EC 2.7.7.10
   UTP + D-Galactose 1-phosphate <-> PPi + UDP-galactose  (cytosol)
   Genes: 1590_._211_._peg_._146 or 1590_._211_._peg_._884

4. Galactitol-1-phosphate:NAD oxidoreductase (rxn03856_c), EC 1.1.1.-, 1.1.1.251
   NAD + Galactitol 1-phosphate <-> NADH + H+ + D-Tagatose 6-phosphate  (cytosol)
   Genes: 1590_._211_._peg_._1599 or 1590_._211_._peg_._1599

5. UTP:D-Tagatose 6-phosphate 1-phosphotransferase (rxn02316_c), EC 2.7.1.11
   UTP + D-Tagatose 6-phosphate <-> UDP + H+ + D-Tagatose 1,6-biphosphate  (cytosol)
   Genes: 1590_._211_._peg_._1506 or 1590_._211_._peg_._620

6. CTP:D-Tagatose 6-phosphate 1-phosphotransferase (rxn02315_c), EC 2.7.1.11
   CTP + D-Tagatose 6-phosphate <-> H+ + CDP + D-Tagatose 1,6-biphosphate  (cytosol)
   Genes: 1590_._211_._peg_._1506 or 1590_._211_._peg_._620

7. ATP:D-tagatose-6-phosphate 1-phosphotransferase (rxn02314_c), EC 2.7.1.11, 2.7.1.144, 2.7.1.56
   ATP + D-Tagatose 6-phosphate <-> ADP + H+ + D-Tagatose 1,6-biphosphate  (cytosol)
   Genes: 1590_._211_._peg_._773 or 1590_._211_._peg_._228 or (1590_._211_._peg_._1506 or 1590_._211_._peg_._620) or 1590_._211_._peg_._886

8. ITP:D-Tagatose 6-phosphate 1-phosphotransferase (rxn02317_c), EC 2.7.1.11
   ITP + D-Tagatose 6-phosphate <-> H+ + IDP + D-Tagatose 1,6-biphosphate  (cytosol)
   Genes: 1590_._211_._peg_._1506 or 1590_._211_._peg_._620

9. a-galactosidase (stachyose) (rxn02596_c), EC 3.2.1.22
   H2O + Stachyose -> Galactose + Melitose  (cytosol)
   Genes: 1590_._211_._peg_._2089 or 1590_._211_._peg_._889

10. melibiose galactohydrolase (rxn00817_c), EC 3.2.1.22
   H2O + Melibiose <-> D-Glucose + Galactose  (cytosol)
   Genes: 1590_._211_._peg_._2089 or 1590_._211_._peg_._889

11. ATP:D-galactose 1-phosphotransferase (rxn00808_c), EC 2.7.1.6
   ATP + Galactose <-> ADP + H+ + D-Galactose 1-phosphate  (cytosol)
   Genes: 1590_._211_._peg_._886

12. Raffinose galactohydrolase (rxn00818_c), EC 3.2.1.22
   H2O + Melitose -> Sucrose + Galactose  (cytosol)
   Genes: 1590_._211_._peg_._2089 or 1590_._211_._peg_._889

13. sucrose glucohydrolase (rxn00575_c), EC 3.2.1.10, 3.2.1.20, 3.2.1.48
   H2O + Sucrose -> D-Glucose + D-Fructose  (cytosol)
   Genes: 1590_._211_._peg_._2082 or 1590_._211_._peg_._2085 or 1590_._211_._peg_._2101

14. 2-dehydro-3-deoxy-D-galactonate-6-phosphate D-glyceraldehyde-3-phosphate-lyase (pyruvate-forming) (rxn00783_c), EC 4.1.2.21, 4.1.2.55
   2-Dehydro-3-deoxy-D-galactonate 6-phosphate <-> Pyruvate + Glyceraldehyde3-phosphate  (cytosol)
   Genes: 1590_._211_._peg_._2747

15. rxn03838 (rxn03838_c), EC 3.2.1.22
   H2O + Manninotriose -> Galactose + Melibiose  (cytosol)
   Genes: 1590_._211_._peg_._2089 or 1590_._211_._peg_._889

Genes: 1590_._211_._peg_._1506, 1590_._211_._peg_._620, 1590_._211_._peg_._773, 1590_._211_._peg_._228, 1590_._211_._peg_._886, 1590_._211_._peg_._2574, 1590_._211_._peg_._782, 1590_._211_._peg_._885, 1590_._211_._peg_._2082, 1590_._211_._peg_._2085, 1590_._211_._peg_._2101, 1590_._211_._peg_._3112, 1590_._211_._peg_._2089, 1590_._211_._peg_._889, 1590_._211_._peg_._1599, 1590_._211_._peg_._146, 1590_._211_._peg_._884, 1590_._211_._peg_._2747